AGORA2 Enterococcus faecium 1230933: genome-scale metabolic model of Enterococcus faecium 1230933 (version 2.01)
AGORA2 reconstructs the metabolism of human-associated microbes: drafts from KBase/ModelSEED refined with the DEMETER pipeline (Heinken et al. 2023, PMID 36658342).

The model has 1421 reactions, 1394 metabolites and 1136 genes. Metabolites by compartment: cytosol 1240, extracellular space 154.

Subsystems (reactions, genes):
- Exchange/demand reaction: 166, 133
- Transport, extracellular: 158, 198
- Glycerophospholipid metabolism: 135, 61
- Fatty acid synthesis: 102, 8
- Nucleotide interconversion: 63, 52
- Cell wall biosynthesis: 61, 40
- Xenobiotics metabolism: 35, 36
- Glycolysis/gluconeogenesis: 31, 71
- Pentose phosphate pathway: 28, 46
- Pentose and glucuronate interconversions: 25, 38
- Fructose and mannose metabolism: 25, 44
- Pyruvate metabolism: 24, 40
- Folate metabolism: 22, 26
- Pyrimidine synthesis: 22, 18
- Ubiquinone and other terpenoid-quinone biosynthesis: 20, 3
- Methionine and cysteine metabolism: 20, 34
- Fatty acid oxidation: 20, 11
- Arginine and proline metabolism: 18, 21
- Peptide metabolism: 18, 3
- Aminosugar metabolism: 16, 25
- Flavonoid, isoflavonoid, and polyphenol metabolism: 16, 17
- Purine catabolism: 14, 17
- Starch and sucrose metabolism: 14, 27
- Pyrimidine catabolism: 13, 15
- Galactose metabolism: 13, 24
- Plant polysaccharide degradation: 13, 14
- CoA synthesis: 12, 13
- Miscellaneous: 12, 24
- NAD metabolism: 12, 15
- Purine synthesis: 11, 13
- Glycine, serine, alanine, and threonine metabolism: 11, 20
- Phenylalanine metabolism: 11, 17
- Valine, leucine, and isoleucine metabolism: 10, 8
- Terpenoid backbone biosynthesis: 10, 10
- Lysine metabolism: 9, 13
- Propanoate metabolism: 9, 13
- Tyrosine metabolism: 9, 23
- Reactions with no subsystem: 9, 14
- Citric acid cycle: 9, 11
- Vitamin B12 metabolism: 8, 2
- Glyoxylate and dicarboxylate metabolism: 7, 9
- N-glycan degradation: 7, 13
- Alanine and aspartate metabolism: 7, 9
- Glutamate metabolism: 7, 9
- Glutathione metabolism: 7, 11
- Bile acid metabolism: 7, 11
- Squalene and cholesterol synthesis: 7, 19
- Thiamine metabolism: 7, 13
- Sulfur metabolism: 6, 11
- Sphingolipid metabolism: 6, 9
- Cholesterol metabolism: 5, 5
- O-glycan degradation: 5, 8
- Inositol phosphate metabolism: 5, 4
- Selenoamino acid metabolism: 5, 12
- Beta-alanine metabolism: 4, 11
- Tryptophan metabolism: 4, 5
- Nucleotide salvage pathway: 4, 7
- Drug metabolism: 4, 2
- Urea cycle: 4, 7
- Nucleotide sugar metabolism: 4, 7
- Vitamin B6 metabolism: 4, 5
- Vitamin B2 metabolism: 4, 6
- Lipopolysaccharide biosynthesis: 4, 5
- Vitamin A metabolism: 4, 10
- Others: 4, 10
- Ascorbate and aldarate metabolism: 3, 4
- Biotin metabolism: 3, 5
- Histidine metabolism: 3, 3
- ROS detoxification: 3, 4
- Chlorocyclohexane and chlorobenzene degradation: 2, 1
- Benzoate degradation: 2, 4
- Aminobenzoate degradation: 2, 5
- Butanoate metabolism: 2, 1
- Atrazine degradation: 2, 3
- C5-branched dibasic acid metabolism: 2, 3
- Methane metabolism: 2, 1
- Geraniol degradation: 2, 4
- Histone phosphorylation: 2, 4
- Limonene and pinene degradation: 2, 2
- Unassigned: 2, 7
- Isoquinoline alkaloid biosynthesis: 2, 3
- Phosphonate and phosphinate metabolism: 1, 1
- Ether lipid metabolism: 1, 1
- Zeatin biosynthesis: 1, 1
- Toluene degradation: 1, 1
- Heparan sulfate degradation: 1, 2
- tRNA Charging: 1, 1
- Glycosphingolipid metabolism: 1, 1
- Arachidonic acid metabolism: 1, 1
- Biosynthesis of siderophore group nonribosomal peptides: 1, 6
- Primary amine metabolism: 1, 1
- Cyanoamino acid metabolism: 1, 2
- Aminophosphonate metabolism: 1, 3
- Oxidative phosphorylation: 1, 2
- Porphyrin and chlorophyll metabolism: 1, 2
- Lipoate metabolism: 1, 1
- Carbon fixation in photosynthetic organisms: 1, 2
- Taurine and hypotaurine metabolism: 1, 1
- CoA catabolism: 1, 1
- Bile acid synthesis: 1, 7